AGORA2 Escherichia coli KTE157: Glycerophospholipid metabolism (part 2 of 2)
Organism: Escherichia coli KTE157
205 reactions and 78 genes.

105. isotetradecanoyl-glycerol-3-phosphate O-acyltransferase (G3PATI14), EC 2.3.1.15
   Glycerol 3-phosphate + H+ + fa1coa,Iso-C14:0 CoA Isotetradecanoyl-CoA => 1-isotetradecanoyl-sn-glycerol 3-phosphate (12-methyl-tridecanoyl, iso-C14) + CoA  (cytosol)
   Genes: (WP_001272796.1 or WKC_RS03555) or (WKC_RS09000 and WKC_RS18635)

106. isotetradecanoyl-1-acylglycerol-3-phosphate O-acyltransferase (ACOAAGPATI14), EC 2.3.1.51
   1-isotetradecanoyl-sn-glycerol 3-phosphate (12-methyl-tridecanoyl, iso-C14) + fa1coa,Iso-C14:0 CoA Isotetradecanoyl-CoA => CoA + H+ + 1,2-diisotetradecanoyl-sn-glycerol 3-phosphate (12-methyl-tridecanoyl, iso-C14)  (cytosol)
   Genes: WP_000965712.1 or WKC_RS09190

107. isotetradecanoyl-phosphatidate cytidylyltransferase (DASYNI14), EC 2.7.7.41
   CTP + H+ + 1,2-diisotetradecanoyl-sn-glycerol 3-phosphate (12-methyl-tridecanoyl, iso-C14) => CDP-1,2-diisotetradecanoylglycerol (12-methyl-tridecanoyl, iso-C14) + Diphosphate  (cytosol)
   Genes: WKC_RS17155 or WKC_RS23415 or WP_000922441.1

108. isotetradecanoyl-CDPdiacylglycerolsn-glycerol-3-phosphate 3-phosphatidyltransferase (PGSAI14), EC 2.7.8.5
   CDP-1,2-diisotetradecanoylglycerol (12-methyl-tridecanoyl, iso-C14) + Glycerol 3-phosphate => CMP + H+ + Phosphatidylglycerophosphate (12-methyltridecanoyl, iso-C14)  (cytosol)
   Genes: WKC_RS17160 or WP_001538881.1 or WKC_RS14865

109. isotetradecanoyl-Phosphatidylglycerophosphate phosphohydrolase (PGPPI14), EC 3.1.3.27
   H2O + Phosphatidylglycerophosphate (12-methyltridecanoyl, iso-C14) => Phosphatidylglycerol (12-methyltridecanoyl, iso-C14) + phosphate  (cytosol)
   Genes: (WKC_RS21945 or WP_000154044.1) or (WP_001538697.1 or WKC_RS17750)

110. isotetradecanoyl-CDPdiacylglycerol-serine O-phosphatidyltransferase (PSSAI14), EC 2.7.8.8
   CDP-1,2-diisotetradecanoylglycerol (12-methyl-tridecanoyl, iso-C14) + L-serine => CMP + H+ + Phosphatidylserine (12-methyl-tridecanoyl, iso-C14)  (cytosol)
   Genes: WKC_RS11435

111. isotetradecanoyl-phosphatidylserine decarboxylase (PSDI14), EC 4.1.1.65
   H+ + Phosphatidylserine (12-methyl-tridecanoyl, iso-C14) => CO2 + Phosphatidylethanolamine (12-methyl-tridecanoyl, iso-C14)  (cytosol)
   Genes: WKC_RS02825

112. isopentadecanoyl-glycerol-3-phosphate O-acyltransferase (G3PATI15), EC 2.3.1.15
   Glycerol 3-phosphate + H+ + fa3coa,Iso-C15:0 CoA Isopentadecanoyl-CoA => 1-isopentadecanoyl-sn-glycerol 3-phosphate (13-methyl-tetradecanoyl, iso-C15) + CoA  (cytosol)
   Genes: (WKC_RS03555 or WP_001272796.1) or (WKC_RS09000 and WKC_RS18635)

113. isopentadecanoyl-1-acylglycerol-3-phosphate O-acyltransferase (ACOAAGPATI15), EC 2.3.1.51
   1-isopentadecanoyl-sn-glycerol 3-phosphate (13-methyl-tetradecanoyl, iso-C15) + fa3coa,Iso-C15:0 CoA Isopentadecanoyl-CoA => CoA + H+ + 1,2-diisopentadecanoyl-sn-glycerol 3-phosphate (13-methyl-tetradecanoyl, iso-C15)  (cytosol)
   Genes: WP_000965712.1 or WKC_RS09190

114. isopentadecanoyl-phosphatidate cytidylyltransferase (DASYNI15), EC 2.7.7.41
   CTP + H+ + 1,2-diisopentadecanoyl-sn-glycerol 3-phosphate (13-methyl-tetradecanoyl, iso-C15) => CDP-1,2-diisopentadecanoylglycerol (13-methyl-tetradecanoyl, iso-C15) + Diphosphate  (cytosol)
   Genes: WKC_RS17155 or WKC_RS23415 or WP_000922441.1

115. isopentadecanoyl-CDPdiacylglycerolsn-glycerol-3-phosphate 3-phosphatidyltransferase (PGSAI15), EC 2.7.8.5
   CDP-1,2-diisopentadecanoylglycerol (13-methyl-tetradecanoyl, iso-C15) + Glycerol 3-phosphate => CMP + H+ + Phosphatidylglycerophosphate (13-methyltetradecanoyl, iso-C15)  (cytosol)
   Genes: WKC_RS17160 or WP_001538881.1 or WKC_RS14865

116. isopentadecanoyl-Phosphatidylglycerophosphate phosphohydrolase (PGPPI15), EC 3.1.3.27
   H2O + Phosphatidylglycerophosphate (13-methyltetradecanoyl, iso-C15) => Phosphatidylglycerol (13-methyltetradecanoyl, iso-C15) + phosphate  (cytosol)
   Genes: (WP_000154044.1 or WKC_RS21945) or (WP_001538697.1 or WKC_RS17750)

117. isopentadecanoyl-CDPdiacylglycerol-serine O-phosphatidyltransferase (PSSAI15), EC 2.7.8.8
   CDP-1,2-diisopentadecanoylglycerol (13-methyl-tetradecanoyl, iso-C15) + L-serine => CMP + H+ + Phosphatidylserine (13-methyl-tetradecanoyl, iso-C15)  (cytosol)
   Genes: WKC_RS11435

118. isopentadecanoyl-phosphatidylserine decarboxylase (PSDI15), EC 4.1.1.65
   H+ + Phosphatidylserine (13-methyl-tetradecanoyl, iso-C15) => CO2 + Phosphatidylethanolamine (13-methyl-tetradecanoyl, iso-C15)  (cytosol)
   Genes: WKC_RS02825

119. isohexadecanoyl-glycerol-3-phosphate O-acyltransferase (G3PATI16), EC 2.3.1.15
   Glycerol 3-phosphate + H+ + fa6coa,Iso-C16:0 CoA Isohexadecanoyl-CoA => 1-isohexadecanoyl-sn-glycerol 3-phosphate (14-methyl-pentadecanoyl, iso-C16) + CoA  (cytosol)
   Genes: (WKC_RS03555 or WP_001272796.1) or (WKC_RS09000 and WKC_RS18635)

120. isohexadecanoyl-1-acylglycerol-3-phosphate O-acyltransferase (ACOAAGPATI16), EC 2.3.1.51
   1-isohexadecanoyl-sn-glycerol 3-phosphate (14-methyl-pentadecanoyl, iso-C16) + fa6coa,Iso-C16:0 CoA Isohexadecanoyl-CoA => CoA + H+ + 1,2-diisohexadecanoyl-sn-glycerol 3-phosphate (14-methyl-pentadecanoyl, iso-C16)  (cytosol)
   Genes: WP_000965712.1 or WKC_RS09190

121. isohexadecanoyl-phosphatidate cytidylyltransferase (DASYNI16), EC 2.7.7.41
   CTP + H+ + 1,2-diisohexadecanoyl-sn-glycerol 3-phosphate (14-methyl-pentadecanoyl, iso-C16) => CDP-1,2-diisohexadecanoylglycerol (14-methyl-pentadecanoyl, iso-C16) + Diphosphate  (cytosol)
   Genes: WKC_RS17155 or WP_000922441.1 or WKC_RS23415

122. isohexadecanoyl-CDPdiacylglycerolsn-glycerol-3-phosphate 3-phosphatidyltransferase (PGSAI16), EC 2.7.8.5
   CDP-1,2-diisohexadecanoylglycerol (14-methyl-pentadecanoyl, iso-C16) + Glycerol 3-phosphate => CMP + H+ + Phosphatidylglycerophosphate (14-methylpentadecanoyl, iso-C16)  (cytosol)
   Genes: WKC_RS17160 or WP_001538881.1 or WKC_RS14865

123. isohexadecanoyl-Phosphatidylglycerophosphate phosphohydrolase (PGPPI16), EC 3.1.3.27
   H2O + Phosphatidylglycerophosphate (14-methylpentadecanoyl, iso-C16) => Phosphatidylglycerol (14-methylpentadecanoyl, iso-C16) + phosphate  (cytosol)
   Genes: (WKC_RS21945 or WP_000154044.1) or (WKC_RS17750 or WP_001538697.1)

124. isohexadecanoyl-CDPdiacylglycerol-serine O-phosphatidyltransferase (PSSAI16), EC 2.7.8.8
   CDP-1,2-diisohexadecanoylglycerol (14-methyl-pentadecanoyl, iso-C16) + L-serine => CMP + H+ + Phosphatidylserine (14-methyl-pentadecanoyl, iso-C16)  (cytosol)
   Genes: WKC_RS11435

125. isohexadecanoyl-phosphatidylserine decarboxylase (PSDI16), EC 4.1.1.65
   H+ + Phosphatidylserine (14-methyl-pentadecanoyl, iso-C16) => CO2 + Phosphatidylethanolamine (14-methyl-pentadecanoyl, iso-C16)  (cytosol)
   Genes: WKC_RS02825

126. isoheptadecanoyl-glycerol-3-phosphate O-acyltransferase (G3PATI17), EC 2.3.1.15
   Glycerol 3-phosphate + fa11coa, Iso-C17:0 CoA Isoheptadecanoyl-CoA => 1-isoheptadecanoyl-sn-glycerol 3-phosphate (15-methyl-hexadecanoyl, iso-C17) + CoA  (cytosol)
   Genes: (WP_001272796.1 or WKC_RS03555) or (WKC_RS18635 and WKC_RS09000)

127. isoheptadecanoyl-1-acylglycerol-3-phosphate O-acyltransferase (ACOAAGPATI17), EC 2.3.1.51
   1-isoheptadecanoyl-sn-glycerol 3-phosphate (15-methyl-hexadecanoyl, iso-C17) + fa11coa, Iso-C17:0 CoA Isoheptadecanoyl-CoA => CoA + 1,2-diisoheptadecanoyl-sn-glycerol 3-phosphate (15-methyl-hexadecanoyl, iso-C17)  (cytosol)
   Genes: WKC_RS09190 or WP_000965712.1

128. isoheptadecanoyl-phosphatidate cytidylyltransferase (DASYNI17), EC 2.7.7.41
   CTP + H+ + 1,2-diisoheptadecanoyl-sn-glycerol 3-phosphate (15-methyl-hexadecanoyl, iso-C17) => CDP-1,2-diisoheptadecanoylglycerol (15-methyl-hexadecanoyl, iso-C17) + Diphosphate  (cytosol)
   Genes: WKC_RS17155 or WKC_RS23415 or WP_000922441.1

129. isoheptadecanoyl-CDPdiacylglycerolsn-glycerol-3-phosphate 3-phosphatidyltransferase (PGSAI17), EC 2.7.8.5
   CDP-1,2-diisoheptadecanoylglycerol (15-methyl-hexadecanoyl, iso-C17) + Glycerol 3-phosphate => CMP + H+ + Phosphatidylglycerophosphate (15-methyl-hexadecanoyl, iso-C17)  (cytosol)
   Genes: WKC_RS17160 or WKC_RS14865 or WP_001538881.1

130. isoheptadecanoyl-Phosphatidylglycerophosphate phosphohydrolase (PGPPI17), EC 3.1.3.27
   H2O + Phosphatidylglycerophosphate (15-methyl-hexadecanoyl, iso-C17) => Phosphatidylglycerol (15-methyl-hexadecanoyl, iso-C17) + phosphate  (cytosol)
   Genes: (WP_000154044.1 or WKC_RS21945) or (WKC_RS17750 or WP_001538697.1)

131. isoheptadecanoyl-CDPdiacylglycerol-serine O-phosphatidyltransferase (PSSAI17), EC 2.7.8.8
   CDP-1,2-diisoheptadecanoylglycerol (15-methyl-hexadecanoyl, iso-C17) + L-serine => CMP + H+ + Phosphatidylserine (15-methyl-hexadecanoyl, iso-C17)  (cytosol)
   Genes: WKC_RS11435

132. isoheptadecanoyl-phosphatidylserine decarboxylase (PSDI17), EC 4.1.1.65
   H+ + Phosphatidylserine (15-methyl-hexadecanoyl, iso-C17) => CO2 + Phosphatidylethanolamine (15-methyl-hexadecanoyl, iso-C17)  (cytosol)
   Genes: WKC_RS02825

133. glycerol-3-phosphate cytidylyltransferase (G3PCT), EC 2.7.7.39
   CTP + Glycerol 3-phosphate + H+ => CDPglycerol + Diphosphate  (cytosol)
   Genes: WKC_RS22980 or WP_001538316.1

134. Glycerol-3-Phosphate Dehydrogenase (NAD) (G3PD1), EC 1.1.1.94
   Glycerol 3-phosphate + NAD+ <=> Dihydroxyacetone phosphate + H+ + NADH  (cytosol)
   Genes: WKC_RS06030 or WKC_RS06030

135. Alkaline Phosphatase (ALKP), EC 3.1.3.1
   Dihydroxyacetone phosphate + H2O => glycerone + phosphate  (cytosol)
   Genes: (WP_001538365.1 or WKC_RS22115) or WP_000114251.1

136. Acyl-CoA:glycerone-phosphate O-acyltransferase (GPOAT)
   Acyl coenzyme A + Dihydroxyacetone phosphate <=> 1-acylglycerone 3-phosphate(2-) + CoA + H+  (cytosol)
   Genes: WKC_RS03730 or WP_001122785.1

137. glycerol-3-phosphate dehydrogenase (NADP) (G3PD2), EC 1.1.1.94
   Glycerol 3-phosphate + NADP+ => Dihydroxyacetone phosphate + H+ + NADPH  (cytosol)
   Genes: WKC_RS06030 or WKC_RS06030

138. glycerol-3-phosphate dehydrogenase (ubiquinone-8) (G3PD5), EC 1.1.99.5
   Glycerol 3-phosphate + Ubiquinone-8 => Dihydroxyacetone phosphate + Ubiquinol-8  (cytosol)
   Genes: WP_001539953.1

139. glycerol-3-phosphate dehydrogenase (menaquinone-8) (G3PD6), EC 1.1.99.5
   Glycerol 3-phosphate + Menaquinone 8 => Dihydroxyacetone phosphate + Menaquinol 8  (cytosol)
   Genes: WKC_RS07025 or ((WKC_RS12935 or WP_001774000.1) and WKC_RS12940)

140. glycerol-3-phosphate dehydrogenase (demethylmenaquinone-8) (G3PD7), EC 1.1.99.5
   2-Demethylmenaquinone 8 + Glycerol 3-phosphate => 2-Demethylmenaquinol 8 + Dihydroxyacetone phosphate  (cytosol)
   Genes: WKC_RS07025 or (WKC_RS12940 and (WKC_RS12935 or WP_001774000.1))

141. glycerol 3 phosphate dehydrogenase FAD irreversible (G3PD8i)
   FAD + Glycerol 3-phosphate => Dihydroxyacetone phosphate + FADH2  (cytosol)
   Genes: (WKC_RS12935 or WP_001774000.1) or WKC_RS07025 or WKC_RS12940 or WP_001539953.1

142. Phosphatidylserine syntase (n-C14:0) (PSSA140), EC 2.7.8.8
   CDP-1,2-ditetradecanoylglycerol + L-serine => CMP + H+ + phosphatidylserine (ditetradecanoyl, n-C14:0)  (cytosol)
   Genes: WKC_RS11435

143. Phosphatidylserine decarboxylase (n-C14:0) (PSD140), EC 4.1.1.65
   H+ + phosphatidylserine (ditetradecanoyl, n-C14:0) => CO2 + phosphatidylethanolamine (ditetradecanoyl, n-C14:0)  (cytosol)
   Genes: WKC_RS02825

144. N-Acyl-L-amino-acid amidohydrolase (ALAAH)
   N-Acyl-L-amino acid + H2O <=> R total + H+ + L-2-Amino acid  (cytosol)
   Genes: WP_001277797.1

145. 6-carboxyhexanoate-CoA ligase (CHCOAL), EC 6.2.1.14
   ATP + CoA + Pimelate => AMP + Pimeloyl-CoA + Diphosphate  (cytosol)

146. diacylglycerol kinase (n-C12:0) (DAGK120), EC 2.7.1.107
   1,2-Diacyl-sn-glycerol (didodecanoyl, n-C12:0) + ATP => ADP + H+ + 1,2-didodecanoyl-sn-glycerol 3-phosphate  (cytosol)
   Genes: WKC_RS03550 or WP_000002907.1

147. diacylglycerol kinase (n-C14:0) (DAGK140), EC 2.7.1.107
   1,2-Diacyl-sn-glycerol (ditetradecanoyl, n-C14:0) + ATP => ADP + H+ + 1,2-ditetradecanoyl-sn-glycerol 3-phosphate  (cytosol)
   Genes: WP_000002907.1 or WKC_RS03550

148. diacylglycerol kinase (n-C14:1) (DAGK141), EC 2.7.1.107
   1,2-Diacyl-sn-glycerol (ditetradec-7-enoyl, n-C14:1) + ATP => ADP + H+ + 1,2-ditetradec-7-enoyl-sn-glycerol 3-phosphate  (cytosol)
   Genes: WP_000002907.1 or WKC_RS03550

149. diacylglycerol kinase (n-C16:0) (DAGK160), EC 2.7.1.107
   1,2-Diacyl-sn-glycerol (dihexadecanoyl, n-C16:0) + ATP => ADP + H+ + 1,2-dihexadecanoyl-sn-glycerol 3-phosphate  (cytosol)
   Genes: WKC_RS03550 or WP_000002907.1

150. diacylglycerol kinase (n-C16:1) (DAGK161), EC 2.7.1.107
   1,2-Diacyl-sn-glycerol (dihexadec-9-enoyl, n-C16:1) + ATP => ADP + H+ + 1,2-dihexadec-9-enoyl-sn-glycerol 3-phosphate  (cytosol)
   Genes: WP_000002907.1 or WKC_RS03550

151. diacylglycerol kinase (n-C18:0) (DAGK180), EC 2.7.1.107
   1,2-Diacyl-sn-glycerol (dioctadecanoyl, n-C18:0) + ATP => ADP + H+ + 1,2-dioctadecanoyl-sn-glycerol 3-phosphate  (cytosol)
   Genes: WP_000002907.1 or WKC_RS03550

152. diacylglycerol kinase (n-C18:1) (DAGK181), EC 2.7.1.107
   1,2-Diacyl-sn-glycerol (dioctadec-11-enoyl, n-C18:1) + ATP => ADP + H+ + 1,2-dioctadec-11-enoyl-sn-glycerol 3-phosphate  (cytosol)
   Genes: WP_000002907.1 or WKC_RS03550

153. Ethanolamine-Phosphate Cytidylyltransferase (EPCTX), EC 2.7.7.14
   (2-Aminoethyl)phosphonate + CTP + H+ => CMP-2-aminoethylphosphonate + Diphosphate  (cytosol)
   Genes: WKC_RS20745

154. Glycerophosphodiester Phosphodiesterase (Glycerophosphocholine) (GPDDA1), EC 3.1.4.2, 3.1.4.46
   sn-Glycero-3-phosphocholine + H2O => Choline + Glycerol 3-phosphate + H+  (cytosol)
   Genes: (WP_000073603.1 or WP_001773999.1 or WKC_RS06870) or WKC_RS12950

155. Choline dehydrogenase (NADP) (CHOLDH)
   Choline + NADP+ <=> betaine aldehyde + H+ + NADPH  (cytosol)
   Genes: WKC_RS16820 or WKC_RS17945 or WP_001350789.1 or WKC_RS02295 or WKC_RS22290 or WP_001058819.1 or WP_000135343.1 or WKC_RS20570 or WP_001538461.1 or WKC_RS06150

156. Phosphatidylcholine:Sterol O-Acyltransferase (HMR_0634), EC 2.3.1.43
   cholesterol + Phosphatidylcholine => lysophosphatidylcholine + cholesterol ester  (cytosol)
   Genes: WP_001538483.1 or WP_000524942.1 or WKC_RS20145

157. Lysolecithin 2,3-acylmutase (LPCHOL23AM)
   2-Acyl-Sn-Glycero-3-Phosphocholine <=> lysophosphatidylcholine  (cytosol)
   Genes: WKC_RS08425 or WP_000071137.1

158. anteisoheptadecanoyl-Diacylglycerol kinase (IAHDGK), EC 2.7.1.107
   1,2-Dianteisoheptadecanoyl-sn-glycerol + ATP => ADP + H+ + 1,2-dianteisoheptadecanoyl-sn-glycerol 3-phosphate (14-methyl-hexadecanoyl, anteiso-C17)  (cytosol)
   Genes: WP_000002907.1 or WKC_RS03550

159. anteisopentadecanoyl-Diacylglycerol kinase (IAPDGK), EC 2.7.1.107
   1,2-Dianteisopentadecanoyl-sn-glycerol + ATP => ADP + H+ + 1,2-dianteisopentadecanoyl-sn-glycerol 3-phosphate (12-methyl-tetradecanoyl, anteiso-C15)  (cytosol)
   Genes: WP_000002907.1 or WKC_RS03550

160. isoheptadecanoyl-Diacylglycerol kinase (IHDGK), EC 2.7.1.107
   1,2-Diisoheptadecanoyl-sn-glycerol + ATP => ADP + H+ + 1,2-diisoheptadecanoyl-sn-glycerol 3-phosphate (15-methyl-hexadecanoyl, iso-C17)  (cytosol)
   Genes: WP_000002907.1 or WKC_RS03550

161. isohexadecanoyl-Diacylglycerol kinase (IHXDGK), EC 2.7.1.107
   1,2-Diisohexadecanoyl-sn-glycerol + ATP => ADP + H+ + 1,2-diisohexadecanoyl-sn-glycerol 3-phosphate (14-methyl-pentadecanoyl, iso-C16)  (cytosol)
   Genes: WKC_RS03550 or WP_000002907.1

162. isopentadecanoyl-Diacylglycerol kinase (IPDGK), EC 2.7.1.107
   1,2-Diisopentadecanoyl-sn-glycerol + ATP => ADP + H+ + 1,2-diisopentadecanoyl-sn-glycerol 3-phosphate (13-methyl-tetradecanoyl, iso-C15)  (cytosol)
   Genes: WKC_RS03550 or WP_000002907.1

163. isotetradecanoyl-Diacylglycerol kinase (ITDGK), EC 2.7.1.107
   1,2-Diisotetradecanoyl-sn-glycerol + ATP => ADP + H+ + 1,2-diisotetradecanoyl-sn-glycerol 3-phosphate (12-methyl-tridecanoyl, iso-C14)  (cytosol)
   Genes: WKC_RS03550 or WP_000002907.1

164. Lysophospholipase L1 (2-acylglycerophosphoethanolamine, n-C12:0) (LPLIPAL1E120), EC 3.1.1.5
   1-Acyl-sn-glycero-3-phosphoethanolamine (n-C12:0) + H2O => laurate + sn-Glycero-3-phosphoethanolamine + H+  (cytosol)
   Genes: WKC_RS04980 or WP_000487668.1

165. Glycerophosphodiester phosphodiesterase (Glycerophosphoethanolamine) (GPDDA2), EC 3.1.4.46
   sn-Glycero-3-phosphoethanolamine + H2O => Ethanolamine + Glycerol 3-phosphate + H+  (cytosol)
   Genes: (WKC_RS06870 or WP_001773999.1 or WP_000073603.1) or WKC_RS12950

166. Lysophospholipase L1 (2-acylglycerophosphoethanolamine, n-C14:0) (LPLIPAL1E140), EC 3.1.1.5
   1-Acyl-sn-glycero-3-phosphoethanolamine (n-C14:0) + H2O => sn-Glycero-3-phosphoethanolamine + H+ + tetradecanoate (n-C14:0)  (cytosol)
   Genes: WKC_RS04980 or WP_000487668.1

167. Lysophospholipase L1 (2-acylglycerophosphoethanolamine, n-C14:1) (LPLIPAL1E141), EC 3.1.1.5
   1-Acyl-sn-glycero-3-phosphoethanolamine (n-C14:1) + H2O => sn-Glycero-3-phosphoethanolamine + H+ + tetradecenoate (n-C14:1)  (cytosol)
   Genes: WKC_RS04980 or WP_000487668.1

168. Lysophospholipase L1 (2-acylglycerophosphoethanolamine, n-C16:0) (LPLIPAL1E160), EC 3.1.1.5
   1-Acyl-sn-glycero-3-phosphoethanolamine (n-C16:0) + H2O => sn-Glycero-3-phosphoethanolamine + H+ + Hexadecanoate (n-C16:0)  (cytosol)
   Genes: WP_000487668.1 or WKC_RS04980

169. Lysophospholipase L1 (2-acylglycerophosphoethanolamine, n-C16:1) (LPLIPAL1E161), EC 3.1.1.5
   1-Acyl-sn-glycero-3-phosphoethanolamine (n-C16:1) + H2O => sn-Glycero-3-phosphoethanolamine + H+ + Hexadecenoate (n-C16:1)  (cytosol)
   Genes: WP_000487668.1 or WKC_RS04980

170. Lysophospholipase L1 (2-acylglycerophosphoethanolamine, n-C18:0) (LPLIPAL1E180), EC 3.1.1.5
   1-Acyl-sn-glycero-3-phosphoethanolamine (n-C18:0) + H2O => sn-Glycero-3-phosphoethanolamine + H+ + octadecanoate (n-C18:0)  (cytosol)
   Genes: WKC_RS04980 or WP_000487668.1

171. Lysophospholipase L1 (2-acylglycerophosphoethanolamine, n-C18:1) (LPLIPAL1E181), EC 3.1.1.5
   1-Acyl-sn-glycero-3-phosphoethanolamine (n-C18:1) + H2O => sn-Glycero-3-phosphoethanolamine + H+ + octadecenoate (n-C18:1)  (cytosol)
   Genes: WP_000487668.1 or WKC_RS04980

172. Lysophospholipase L1 (2-acylglycerophosphoglycerol, n-C12:0) (LPLIPAL1G120), EC 3.1.1.5
   1-Acyl-sn-glycero-3-phosphoglycerol (n-C12:0) + H2O => laurate + Glycerophosphoglycerol + H+  (cytosol)
   Genes: WP_000487668.1 or WKC_RS04980

173. Glycerophosphodiester phosphodiesterase (Glycerophosphoglycerol) (GPDDA4), EC 3.1.4.46
   Glycerophosphoglycerol + H2O => Glycerol 3-phosphate + Glycerol + H+  (cytosol)
   Genes: (WP_001773999.1 or WKC_RS06870 or WP_000073603.1) or WKC_RS12950

174. Lysophospholipase L1 (2-acylglycerophosphoglycerol, n-C14:0) (LPLIPAL1G140), EC 3.1.1.5
   1-Acyl-sn-glycero-3-phosphoglycerol (n-C14:0) + H2O => Glycerophosphoglycerol + H+ + tetradecanoate (n-C14:0)  (cytosol)
   Genes: WP_000487668.1 or WKC_RS04980

175. Lysophospholipase L1 (2-acylglycerophosphoglycerol, n-C14:1) (LPLIPAL1G141), EC 3.1.1.5
   1-Acyl-sn-glycero-3-phosphoglycerol (n-C14:1) + H2O => Glycerophosphoglycerol + H+ + tetradecenoate (n-C14:1)  (cytosol)
   Genes: WKC_RS04980 or WP_000487668.1

176. Lysophospholipase L1 (2-acylglycerophosphoglycerol, n-C16:0) (LPLIPAL1G160), EC 3.1.1.5
   1-Acyl-sn-glycero-3-phosphoglycerol (n-C16:0) + H2O => Glycerophosphoglycerol + H+ + Hexadecanoate (n-C16:0)  (cytosol)
   Genes: WP_000487668.1 or WKC_RS04980

177. Lysophospholipase L1 (2-acylglycerophosphoglycerol, n-C16:1) (LPLIPAL1G161), EC 3.1.1.5
   1-Acyl-sn-glycero-3-phosphoglycerol (n-C16:1) + H2O => Glycerophosphoglycerol + H+ + Hexadecenoate (n-C16:1)  (cytosol)
   Genes: WKC_RS04980 or WP_000487668.1

178. Lysophospholipase L1 (2-acylglycerophosphoglycerol, n-C18:0) (LPLIPAL1G180), EC 3.1.1.5
   1-Acyl-sn-glycero-3-phosphoglycerol (n-C18:0) + H2O => Glycerophosphoglycerol + H+ + octadecanoate (n-C18:0)  (cytosol)
   Genes: WKC_RS04980 or WP_000487668.1

179. Lysophospholipase L1 (2-acylglycerophosphoglycerol, n-C18:1) (LPLIPAL1G181), EC 3.1.1.5
   1-Acyl-sn-glycero-3-phosphoglycerol (n-C18:1) + H2O => Glycerophosphoglycerol + H+ + octadecenoate (n-C18:1)  (cytosol)
   Genes: WKC_RS04980 or WP_000487668.1

180. Lysophospholipase L2 (2-acylglycerophosphotidate, n-C12:0) (LPLIPAL2A120), EC 3.1.1.5
   2-dodecanoyl-sn-glycerol 3-phosphate + H2O => laurate + Glycerol 3-phosphate + 2 H+  (cytosol)
   Genes: WP_000487668.1 or WKC_RS04980

181. Lysophospholipase L2 (2-acylglycerophosphotidate, n-C14:0) (LPLIPAL2A140), EC 3.1.1.5
   2-tetradecanoyl-sn-glycerol 3-phosphate + H2O => Glycerol 3-phosphate + 2 H+ + tetradecanoate (n-C14:0)  (cytosol)
   Genes: WP_000487668.1 or WKC_RS04980

182. Lysophospholipase L2 (2-acylglycerophosphotidate, n-C14:1) (LPLIPAL2A141), EC 3.1.1.5
   2-tetradec-7-enoyl-sn-glycerol 3-phosphate + H2O => Glycerol 3-phosphate + 2 H+ + tetradecenoate (n-C14:1)  (cytosol)
   Genes: WKC_RS04980 or WP_000487668.1

183. Lysophospholipase L2 (2-acylglycerophosphotidate, n-C16:0) (LPLIPAL2A160), EC 3.1.1.5
   2-hexadecanoyl-sn-glycerol 3-phosphate + H2O => Glycerol 3-phosphate + 2 H+ + Hexadecanoate (n-C16:0)  (cytosol)
   Genes: WP_000487668.1 or WKC_RS04980

184. Lysophospholipase L2 (2-acylglycerophosphotidate, n-C16:1) (LPLIPAL2A161), EC 3.1.1.5
   2-hexadec-9-enoyl-sn-glycerol 3-phosphate + H2O => Glycerol 3-phosphate + 2 H+ + Hexadecenoate (n-C16:1)  (cytosol)
   Genes: WP_000487668.1 or WKC_RS04980

185. Lysophospholipase L2 (2-acylglycerophosphotidate, n-C18:0) (LPLIPAL2A180), EC 3.1.1.5
   2-octadecanoyl-sn-glycerol 3-phosphate + H2O => Glycerol 3-phosphate + 2 H+ + octadecanoate (n-C18:0)  (cytosol)
   Genes: WP_000487668.1 or WKC_RS04980

186. Lysophospholipase L2 (2-acylglycerophosphotidate, n-C18:1) (LPLIPAL2A181), EC 3.1.1.5
   2-octadec-11-enoyl-sn-glycerol 3-phosphate + H2O => Glycerol 3-phosphate + 2 H+ + octadecenoate (n-C18:1)  (cytosol)
   Genes: WP_000487668.1 or WKC_RS04980

187. Lysophospholipase L2 (2-acylglycerophosphoethanolamine, n-C12:0) (LPLIPAL2E120), EC 3.1.1.5
   2-Acyl-sn-glycero-3-phosphoethanolamine (n-C12:0) + H2O => laurate + sn-Glycero-3-phosphoethanolamine + H+  (cytosol)
   Genes: WP_000487668.1 or WKC_RS04980

188. Lysophospholipase L2 (2-acylglycerophosphoethanolamine, n-C14:0) (LPLIPAL2E140), EC 3.1.1.5
   2-Acyl-sn-glycero-3-phosphoethanolamine (n-C14:0) + H2O => sn-Glycero-3-phosphoethanolamine + H+ + tetradecanoate (n-C14:0)  (cytosol)
   Genes: WP_000487668.1 or WKC_RS04980

189. Lysophospholipase L2 (2-acylglycerophosphoethanolamine, n-C14:1) (LPLIPAL2E141), EC 3.1.1.5
   2-Acyl-sn-glycero-3-phosphoethanolamine (n-C14:1) + H2O => sn-Glycero-3-phosphoethanolamine + H+ + tetradecenoate (n-C14:1)  (cytosol)
   Genes: WKC_RS04980 or WP_000487668.1

190. Lysophospholipase L2 (2-acylglycerophosphoethanolamine, n-C16:0) (LPLIPAL2E160), EC 3.1.1.5
   2-Acyl-sn-glycero-3-phosphoethanolamine (n-C16:0) + H2O => sn-Glycero-3-phosphoethanolamine + H+ + Hexadecanoate (n-C16:0)  (cytosol)
   Genes: WP_000487668.1 or WKC_RS04980

191. Lysophospholipase L2 (2-acylglycerophosphoethanolamine, n-C16:1) (LPLIPAL2E161), EC 3.1.1.5
   2-Acyl-sn-glycero-3-phosphoethanolamine (n-C16:1) + H2O => sn-Glycero-3-phosphoethanolamine + H+ + Hexadecenoate (n-C16:1)  (cytosol)
   Genes: WP_000487668.1 or WKC_RS04980

192. Lysophospholipase L2 (2-acylglycerophosphoethanolamine, n-C18:0) (LPLIPAL2E180), EC 3.1.1.5
   2-Acyl-sn-glycero-3-phosphoethanolamine (n-C18:0) + H2O => sn-Glycero-3-phosphoethanolamine + H+ + octadecanoate (n-C18:0)  (cytosol)
   Genes: WKC_RS04980 or WP_000487668.1

193. Lysophospholipase L2 (2-acylglycerophosphoethanolamine, n-C18:1) (LPLIPAL2E181), EC 3.1.1.5
   2-Acyl-sn-glycero-3-phosphoethanolamine (n-C18:1) + H2O => sn-Glycero-3-phosphoethanolamine + H+ + octadecenoate (n-C18:1)  (cytosol)
   Genes: WKC_RS04980 or WP_000487668.1

194. Lysophospholipase L2 (2-acylglycerophosphoglycerol, n-C12:0) (LPLIPAL2G120), EC 3.1.1.5
   2-Acyl-sn-glycero-3-phosphoglycerol (n-C12:0) + H2O => laurate + Glycerophosphoglycerol + H+  (cytosol)
   Genes: WKC_RS04980 or WP_000487668.1

195. Lysophospholipase L2 (2-acylglycerophosphoglycerol, n-C14:0) (LPLIPAL2G140), EC 3.1.1.5
   2-Acyl-sn-glycero-3-phosphoglycerol (n-C14:0) + H2O => Glycerophosphoglycerol + H+ + tetradecanoate (n-C14:0)  (cytosol)
   Genes: WKC_RS04980 or WP_000487668.1

196. Lysophospholipase L2 (2-acylglycerophosphoglycerol, n-C14:1) (LPLIPAL2G141), EC 3.1.1.5
   2-Acyl-sn-glycero-3-phosphoglycerol (n-C14:1) + H2O => Glycerophosphoglycerol + H+ + tetradecenoate (n-C14:1)  (cytosol)
   Genes: WKC_RS04980 or WP_000487668.1

197. Lysophospholipase L2 (2-acylglycerophosphoglycerol, n-C16:0) (LPLIPAL2G160), EC 3.1.1.5
   2-Acyl-sn-glycero-3-phosphoglycerol (n-C16:0) + H2O => Glycerophosphoglycerol + H+ + Hexadecanoate (n-C16:0)  (cytosol)
   Genes: WP_000487668.1 or WKC_RS04980

198. Lysophospholipase L2 (2-acylglycerophosphoglycerol, n-C16:1) (LPLIPAL2G161), EC 3.1.1.5
   2-Acyl-sn-glycero-3-phosphoglycerol (n-C16:1) + H2O => Glycerophosphoglycerol + H+ + Hexadecenoate (n-C16:1)  (cytosol)
   Genes: WP_000487668.1 or WKC_RS04980

199. Lysophospholipase L2 (2-acylglycerophosphoglycerol, n-C18:0) (LPLIPAL2G180), EC 3.1.1.5
   2-Acyl-sn-glycero-3-phosphoglycerol (n-C18:0) + H2O => Glycerophosphoglycerol + H+ + octadecanoate (n-C18:0)  (cytosol)
   Genes: WP_000487668.1 or WKC_RS04980

200. Lysophospholipase L2 (2-acylglycerophosphoglycerol, n-C18:1) (LPLIPAL2G181), EC 3.1.1.5
   2-Acyl-sn-glycero-3-phosphoglycerol (n-C18:1) + H2O => Glycerophosphoglycerol + H+ + octadecenoate (n-C18:1)  (cytosol)
   Genes: WP_000487668.1 or WKC_RS04980

201. Serine-phosphoethanolamine ethanolaminephosphohydrolase (SERPEAPH)
   H2O + Serine phosphoethanolamine <=> O-phosphonatoethanaminium(1-) + H+ + L-serine  (cytosol)
   Genes: WKC_RS00835 or WKC_RS09125

202. Phosphoethanolamine Cytidyltransferase (PETHCT), EC 2.7.7.14
   CTP + O-phosphonatoethanaminium(1-) + H+ => CDP-ethanolamine(1-) + Diphosphate  (cytosol)
   Genes: WKC_RS20745

203. Alkyl Acylglycerol Phosphoethanolamine Transferase (AGLPET)
   1-alkyl 2-acylglycerol + CDP-ethanolamine(1-) + H+ => 1-alkyl 2-acylglycerol 3-phosphoethanolamine + CMP + H2O  (cytosol)
   Genes: WKC_RS01075 or WP_000964131.1

204. S-Adenosyl-L-Methionine:Ethanolamine-Phosphate N-Methyltransferase (r0480), EC 2.1.1.103
   S-Adenosyl-L-methionine + O-phosphonatoethanaminium(1-) <=> N-methylethanolaminium phosphate(1-) + S-Adenosyl-L-homocysteine + H+  (cytosol)
   Genes: WP_000139092.1

205. CTP:N-methylethanolamine-phosphate cytidylyltransferase (MEAPCT)
   N-methylethanolaminium phosphate(1-) + CTP + H+ <=> CDP-N-methylethanolamine + Diphosphate  (cytosol)
   Genes: WKC_RS10735 or WP_001539454.1